One subsystem of FastCoreTest (opencobra/cobratoolbox), a genome-scale metabolic model of Homo sapiens: 3 reactions and 3 genes.

- D-alanine [cytosol] → D-alanine [peroxisome]. D-Alanine transport to perixosome, no gene assigned.
- O2 + Water + D-alanine → Hydrogen peroxide + pyruvate + Ammonium in the peroxisome. D-Alanine Oxidase (x) (EC 1.4.3.3), encoded by DAO. PMID 9153402.
- proton [cytosol] + pyruvate [cytosol] ⇌ proton [peroxisome] + pyruvate [peroxisome]. pyruvate peroxisomal transport via proton symport, encoded by (SLC16A1) or (SLC16A7). PMID 12705896, 12739169, 9786900.

Genes: DAO, SLC16A1, SLC16A7

Subsystem: D-alanine metabolism